One subsystem of Path2Models BMID000000140304, a genome-scale metabolic model of Granulibacter bethesdensis (strain ATCC BAA-1260 / CGDNIH1): 8 reactions and 5 genes.
The model assigns no subsystems; reactions are grouped by the KEGG pathway of their KEGG reaction, so a group may be only a fragment of its pathway. Arrows are two-way because the pipeline did not curate directions.

- H(+) + H2O + 2-phenylacetamide <=> H(+) + NH4(+) + phenylacetate in the intracellular. 2-phenylacetamide amidohydrolase (EC 3.5.1.4), encoded by GbCGDNIH1_1839.
- 2 H2O + phenylacetonitrile <=> NH4(+) + phenylacetate in the intracellular. phenylacetonitrile aminohydrolase (EC 3.5.5.1), encoded by GbCGDNIH1_0330.
- H2O + acrylamide <=> acrylate + NH4(+) in the intracellular. R05551 (EC 3.5.1.4, 3.5.1.49), encoded by GbCGDNIH1_1839 or MetaCyc_GHON_1886_MONOMER.
- H(+) + 2 H2O + acrylonitrile <=> H(+) + acrylate + NH4(+) in the intracellular. Acrylonitrile aminohydrolase (EC 3.5.5.1, 3.5.5.5, 3.5.5.7), no gene assigned.
- H2O + acrylonitrile <=> acrylamide in the intracellular. acrylamide hydro-lyase (EC 4.2.1.66, 4.2.1.84), no gene assigned.
- 4-maleylacetoacetate <=> 4-fumarylacetoacetate(2-) in the intracellular. 4-Maleylacetoacetate cis-trans-isomerase (EC 5.2.1.2), no gene assigned.
- H2O + 4-fumarylacetoacetate(2-) <=> H(+) + acetoacetate + fumarate(2-) in the intracellular. 4-fumarylacetoacetate fumarylhydrolase (EC 3.7.1.2), encoded by MetaCyc_GHON_299_MONOMER or MetaCyc_GHON_688_MONOMER.
- H(+) + 4-maleylacetoacetate <=> homogentisate + dioxygen in the intracellular. Homogentisate:oxygen 1,2-oxidoreductase (decyclizing) (EC 1.13.11.5), no gene assigned.

Subsystem: Styrene degradation